One subsystem of 1328.24 (emmamglass/PATHGENN), a genome-scale metabolic model of Streptococcus anginosus: 14 reactions and 20 genes.
The model file names no subsystems; reactions are grouped by the subsystem or pathway that their identifiers have in BiGG, VMH, KEGG or MetaCyc, so a group may be only a fragment of its pathway.
The model names genes by KEGG entries, such as mbj:KQ51_01759. These are probably homologs, not this organism's own genes.

reaction | equation | compartment | EC | gene rule | PMID
Ribokinase | D-Ribose + ATP <-> ADP + H+ + ribose-5-phosphate | cytosol | 2.7.1.15 | mbj:KQ51_01759 or blau:DQQ01_03490 or phei:NCTC12003_01174 | -
5-phosphoribose pyrophosphorylase | ATP + ribose-5-phosphate <-> PRPP + AMP + H+ | cytosol | 2.7.6.1 | sans:DK43_09965 or sib:SIR_0565 | -
5-phosphoribose isomerase | ribose-5-phosphate <-> D-Ribulose5-phosphate | cytosol | 5.3.1.6 | sans:DK43_03580 or xhy:FZ025_07835 | -
Erythrose-4-Phosphate Epimerase | D-Ribulose5-phosphate <-> D-Xylulose5-phosphate | cytosol | 5.1.3.1 | sans:DK43_01305 | -
Transketolase | D-Xylulose5-phosphate + alpha-D-Ribose 5-phosphate <-> Glyceraldehyde3-phosphate + Sedoheptulose7-phosphate | cytosol | 2.2.1.1 | apv:Apar_0129 or sans:DK43_09035 | -
Transaldolase | Sedoheptulose7-phosphate + Glyceraldehyde3-phosphate <-> D-fructose-6-phosphate + D-Erythrose4-phosphate | cytosol | 2.2.1.2 | sans:DK43_03480 | -
D-Fructose 6-phosphate:D-glyceraldehyde-3-phosphate glycolaldehyde transferase | D-Xylulose5-phosphate + D-Erythrose4-phosphate <-> Glyceraldehyde3-phosphate + 6-O-phosphonato-beta-D-fructofuranose | cytosol | 2.2.1.1 | apv:Apar_0129 or sans:DK43_09035 | -
2-Deoxy-D-Ribose-5-Phosphate Acetaldehyde-Lyase (D-Glyceraldehyde-3-Phosphate-Forming) | deoxyribose-5-phosphate <-> Acetaldehyde + Glyceraldehyde3-phosphate | cytosol | 4.1.2.4 | sans:DK43_05195 | -
Phosphogluconate Dehydrogenase (Decarboxylating) | NADP + 6-Phospho-D-gluconate <-> NADPH + CO2 + D-Ribulose5-phosphate | cytosol | 1.1.1.351, 1.1.1.44 | sans:DK43_02695 or snu:SPNA45_01674 | -
Deoxyribokinase | deoxyribose-5-phosphate + ADP + H+ <-> Thyminose + ATP | cytosol | 2.7.1.15 | mbj:KQ51_01759 or blau:DQQ01_03490 or phei:NCTC12003_01174 | -
Phosphoglucomutase | Ribose 1-phosphate <-> alpha-D-Ribose 5-phosphate | cytosol | 5.4.2.2, 5.4.2.7 | sanc:SANR_1220 or salx:SALLE_v1c03860 or sans:DK43_04230 | -
6-phosphoglucose dehydrogenase | NADP + beta-D-Glucose 6-phosphate <-> NADPH + H+ + 6-phospho-D-glucono-1-5-lactone | cytosol | 1.1.1.49 | sans:DK43_06685 | -
6-Phosphogluconolactonase | 6-phospho-D-glucono-1-5-lactone + H2O <-> 6-Phospho-D-gluconate + H+ | cytosol | 3.1.1.31 | sans:DK43_07125 | -
ATP:(R)-glycerate 2-phosphotransferase | Glycerate + ATP <-> ADP + H+ + 2-Phospho-D-glycerate | cytosol | 2.7.1.-, 2.7.1.165, 2.7.1.31 | sans:DK43_06525 | -

Genes: sans:DK43_01305, mbj:KQ51_01759, blau:DQQ01_03490, phei:NCTC12003_01174, sans:DK43_09965, sib:SIR_0565, sans:DK43_03580, xhy:FZ025_07835, sanc:SANR_1220, salx:SALLE_v1c03860, sans:DK43_04230, sans:DK43_03480, apv:Apar_0129, sans:DK43_09035, sans:DK43_07125, sans:DK43_06685, sans:DK43_06525, sans:DK43_05195, sans:DK43_02695, snu:SPNA45_01674

Subsystem: Pentose phosphate pathway